AGORA2 Enterococcus faecalis ERV41: Ubiquinone and other terpenoid-quinone biosynthesis
Organism: Enterococcus faecalis ERV41
25 reactions and 13 genes.

- chorismate -> 4-hydroxybenzoate + Pyruvate in the cytosol. Chorismate pyruvate lyase (EC 4.1.3.40), no gene assigned.
- 4-hydroxybenzoate + all-trans-Octaprenyl diphosphate -> 3-Octaprenyl-4-hydroxybenzoate + Diphosphate in the cytosol. Hydroxybenzoate octaprenyltransferase (EC 2.5.1.39), no gene assigned.
- 3-Octaprenyl-4-hydroxybenzoate + H+ -> 2-Octaprenylphenol + CO2 in the cytosol. Octaprenyl-hydroxybenzoate decarboxylase (EC 4.1.1.-), encoded by WP_002355939.1.
- 2-Octaprenylphenol + 2 ATP + 3 H2O + NAD+ -> 2-Octaprenyl-6-hydroxyphenol + 2 ADP + 3 H+ + NADH + 2 phosphate in the cytosol. 2-Octaprenylphenol hydroxylase (anaerobic), no gene assigned.
- 2-Octaprenyl-6-hydroxyphenol + S-Adenosyl-L-methionine -> 2-Octaprenyl-6-methoxyphenol + S-Adenosyl-L-homocysteine + H+ in the cytosol. 2-octaprenyl-6-hydroxyphenol methylase (EC 2.1.1.222, 2.1.1.64), no gene assigned.
- 2-Octaprenyl-6-methoxyphenol + 2 ATP + 3 H2O + NAD+ -> 2-Octaprenyl-6-methoxy-1,4-benzoquinol + 2 ADP + 3 H+ + NADH + 2 phosphate in the cytosol. 2-octaprenyl-6-methoxyphenol hydroxylase (anaerobic) (EC 1.14.13.-), no gene assigned.
- 2-Octaprenyl-6-methoxy-1,4-benzoquinol + S-Adenosyl-L-methionine -> 2-Octaprenyl-3-methyl-6-methoxy- 1,4-benzoquinol + S-Adenosyl-L-homocysteine + H+ in the cytosol. 2-Octaprenyl-6-methoxy-benzoquinol methylase (EC 2.1.1.201), no gene assigned.
- 2-Octaprenyl-3-methyl-6-methoxy- 1,4-benzoquinol + 2 ATP + 3 H2O + NAD+ -> 2-Octaprenyl-3-methyl-5-hydroxy-6-methoxy-1,4-benzoquinol + 2 ADP + 3 H+ + NADH + 2 phosphate in the cytosol. 2-Octaprenyl-3-methyl-6-methoxy-1,4-benzoquinol hydroxylase (anaerobic) (EC 1.14.13.-), no gene assigned.
- 2-Octaprenyl-3-methyl-5-hydroxy-6-methoxy-1,4-benzoquinol + S-Adenosyl-L-methionine -> S-Adenosyl-L-homocysteine + H+ + Ubiquinol-8 in the cytosol. 3-Dimethylubiquinonol 3-methyltransferase (EC 2.1.1.64), no gene assigned.
- S-Adenosyl-L-homocysteine + Menaquinol 7 + NADP+ -> 2-Demethylmenaquinone 7 + S-Adenosyl-L-methionine + NADPH in the cytosol. S-adenosylmethione,2-demthylmenaquinone methyltransferase (menaquinone 7), no gene assigned.
- 2-Demethylmenaquinone 7 + CO2 + NADH + Diphosphate -> 1,4-Dihydroxy-2-naphthoate + all-trans-Heptaprenyl diphosphate + NAD+ in the cytosol. 1,4-dihydroxy-2-naphthoate polyprenyltransferase (EC 2.5.1.74), no gene assigned.
- 1,4-Dihydroxy-2-naphthoate + Phytyl diphosphate <-> CO2 + Demethylphylloquinone + H+ + Diphosphate in the cytosol. 1,4-dihydroxy-2-naphthoate octaprenyltransferase (EC 2.5.1.74), encoded by WP_002360016.1.
- 1,4-Dihydroxy-2-naphthoate + all-trans-Octaprenyl diphosphate -> 2-Demethylmenaquinone 8 + CO2 + H+ + Diphosphate in the cytosol. 1,4-dihydroxy-2-naphthoate octaprenyltransferase, encoded by 1134791.3.446.peg or 1134791.3.2067.peg.
- 2-Demethylmenaquinone 8 + S-Adenosyl-L-methionine <-> S-Adenosyl-L-homocysteine + H+ + Menaquinone 8 in the cytosol. S-adenosylmethione:2-demthylmenaquinone methyltransferase (menaquinone 8), no gene assigned.
- 1,4-Dihydroxy-2-naphthoate + H+ + all-trans-Octaprenyl diphosphate -> 2-Demethylmenaquinol 8 + CO2 + Diphosphate in the cytosol. 1,4-dihydroxy-2-naphthoate octaprenyltransferase (EC 2.5.1.74), encoded by WP_002360016.1.
- 2-Demethylmenaquinol 8 + S-Adenosyl-L-methionine -> S-Adenosyl-L-homocysteine + H+ + Menaquinol 8 in the cytosol. S-adenosylmethione:2-demthylmenaquinole methyltransferase (menaquinone 8) (EC 2.1.1.163), no gene assigned.
- 2-Oxoglutarate + H+ + Isochorismate <-> 2-Succinyl-6-hydroxy-2,4-cyclohexadiene-1-carboxylate + CO2 + Pyruvate in the cytosol. 2 succinyl 6 hydroxy 2 4 cyclohexadiene 1 carboxylate synthase (EC 4.2.99.20, 2.2.1.9), no gene assigned.
- 2-Succinyl-6-hydroxy-2,4-cyclohexadiene-1-carboxylate -> H2O + o-Succinylbenzoate in the cytosol. O-succinylbenzoate-CoA synthase (EC 4.2.1.-), encoded by 1134791.3.524.peg or 1134791.3.577.peg.
- ATP + CoA + o-Succinylbenzoate -> AMP + Diphosphate + O-Succinylbenzoyl-CoA in the cytosol. o-succinylbenzoate-CoA ligase (EC 6.2.1.26), encoded by 1134791.3.581.peg.
- H+ + O-Succinylbenzoyl-CoA -> 1,4-Dihydroxy-2-naphthoyl-CoA + H2O in the cytosol. 1,4-dihydroxy-2-naphthoyl-CoA synthase, encoded by HMPREF1334_RS06910.
- 1,4-Dihydroxy-2-naphthoyl-CoA + H2O -> CoA + 1,4-Dihydroxy-2-naphthoate + H+ in the cytosol. 1,4-dihydroxy-2-naphthoyl-CoA hydrolase, encoded by 1134791.3.583.peg.
- O-Succinylbenzoyl-CoA -> CoA + 1,4-Dihydroxy-2-naphthoate in the cytosol. naphthoate synthase (EC 4.1.3.36), encoded by 1134791.3.582.peg.
- chorismate <-> Isochorismate in the cytosol. isochorismate synthase (EC 5.4.99.6), encoded by 1134791.3.580.peg.
- 2-Oxoglutarate + H+ + Isochorismate -> 2-Succinyl-5-enolpyruvyl-6-hydroxy-3-cyclohexene-1-carboxylate + CO2 in the cytosol. 2-succinyl-5-enolpyruvyl-6-hydroxy-3-cyclohexene-1-carboxylic-acid synthase (EC 2.2.1.9), encoded by 1134791.3.579.peg.
- 2-Succinyl-5-enolpyruvyl-6-hydroxy-3-cyclohexene-1-carboxylate -> 2-Succinyl-6-hydroxy-2,4-cyclohexadiene-1-carboxylate + Pyruvate in the cytosol. 2-succinyl-6-hydroxy-2,4-cyclohexadiene-1-carboxylate synthase (EC 4.2.99.20), encoded by 1134791.3.578.peg.

Genes: WP_002360016.1, 1134791.3.446.peg, 1134791.3.2067.peg, HMPREF1334_RS06910, 1134791.3.580.peg, 1134791.3.583.peg, 1134791.3.582.peg, WP_002355939.1, 1134791.3.579.peg, 1134791.3.578.peg, 1134791.3.581.peg, 1134791.3.524.peg, 1134791.3.577.peg